Methane metabolism in Borrelia garinii NMJW1
Subsystem of Path2Models BMID000000142564, a genome-scale metabolic model of Borrelia garinii NMJW1. It holds 11 reactions and 8 genes.
The model assigns no subsystems; reactions are grouped by the KEGG pathway of their KEGG reaction, so a group may be only a fragment of its pathway. Arrows are two-way because the pipeline did not curate directions.

1. D-fructose-1,6-bisphosphate D-glyceraldehyde-3-phosphate-lyase (glycerone-phosphate-forming) (MNXR2184_i), EC 4.1.2.13
   D-fructofuranose 1,6-bisphosphate(4-) <-> D-glyceraldehyde 3-phosphate + glycerone phosphate  (intracellular)
   Genes: BgCN_0458
   KEGG R01068, R01070

2. 2-Phospho-D-glycerate 2,3-phosphomutase (MNXR4195_i), EC 5.4.2.1, 5.4.2.4
   3-phospho-D-glycerate <-> 2-phospho-D-glycerate  (intracellular)
   Genes: BgCN_0685
   KEGG R01518

3. 2-phospho-D-glycerate hydro-lyase (phosphoenolpyruvate-forming) (MNXR1898_i), EC 4.2.1.11
   H2O + phosphoenolpyruvate <-> 2-phospho-D-glycerate  (intracellular)
   Genes: BgCN_0339
   KEGG R00658

4. ATP:D-fructose-6-phosphate 1-phosphotransferase (MNXR39694_i), EC 2.7.1.11
   H(+) + D-fructofuranose 1,6-bisphosphate(4-) + ADP <-> ATP + beta-D-fructofuranose 6-phosphate(2-)  (intracellular)
   Genes: BgCN_0754
   KEGG R00756, R04779

5. D-Fructose-1,6-bisphosphate 1-phosphohydrolase (MNXR39683_i), EC 3.1.3.11
   H2O + D-fructofuranose 1,6-bisphosphate(4-) <-> beta-D-fructofuranose 6-phosphate(2-) + phosphate  (intracellular)
   Genes: BgCN_0754
   KEGG R00762, R04780

6. acetyl-CoA:phosphate acetyltransferase (MNXR4502_i), EC 2.3.1.8
   CoA + acetyl phosphate(2-) <-> acetyl-CoA(4-) + phosphate  (intracellular)
   Genes: BgCN_0607
   KEGG R00230

7. ATP:acetate phosphotransferase (MNXR390_i), EC 2.7.2.1, 2.7.2.15
   acetyl phosphate(2-) + ADP <-> acetate + ATP  (intracellular)
   Genes: BgCN_0647
   KEGG R00315

8. ATP:pyruvate,water phosphotransferase (MNXR4414_i), EC 2.7.9.2
   H2O + pyruvate + ATP <-> 2 H(+) + AMP + phosphoenolpyruvate + phosphate  (intracellular)
   Genes: BgCN_0350
   KEGG R00199

9. 5,10-Methylenetetrahydrofolate:glycine hydroxymethyltransferase (MNXR2619_i), EC 2.1.2.1
   (6R)-5,10-methylenetetrahydrofolate + H2O + glycine <-> L-serine + (6S)-5,6,7,8-tetrahydrofolate  (intracellular)
   Genes: BgCN_0621
   KEGG R00945

10. 5,10-methylenetetrahydromethanopterin:glycine hydroxymethyltransferase (MNXR18595_i), EC 2.1.2.-, 2.1.2.1
   H2O + glycine + 5,10-methylenetetrahydromethanopterin(3-) <-> L-serine + 5,6,7,8-tetrahydromethanopterin(3-)  (intracellular)
   Genes: BgCN_0621
   KEGG R09099

11. L-Serine:glyoxylate aminotransferase (MNXR5465_i), EC 2.6.1.45
   L-serine + glyoxylate <-> glycine + 3-hydroxypyruvate  (intracellular)
   Genes: BgCN_0621
   KEGG R00588

Genes: BgCN_0458, BgCN_0339, BgCN_0685, BgCN_0754, BgCN_0621, BgCN_0607, BgCN_0647, BgCN_0350